Zeatin biosynthesis in an organism that the file does not name
Subsystem of eciSM966 (ecModels, model), a genome-scale metabolic model of an organism that the file does not name. It holds 4 reactions and 1 gene.

- diphosphate + tRNA containing 6-isopentenyladenosine + 0.00027778 prot_W0TAL6 => prenyl diphosphate + tRNA in the cytoplasm. delta2-isopentenyl-diphosphate:tRNA isopentenyltransferase (No1), encoded by miaA.
- prenyl diphosphate + tRNA + 0.00027778 prot_W0TAL6 => diphosphate + tRNA containing 6-isopentenyladenosine in the cytoplasm. delta2-isopentenyl-diphosphate:tRNA isopentenyltransferase (reversible) (No1), encoded by miaA.
- diphosphate [mitochondrion] + tRNA containing 6-isopentenyladenosine [mitochondrion] + 0.00027778 prot_W0TAL6 [cytoplasm] => prenyl diphosphate [mitochondrion] + tRNA [mitochondrion]. delta2-isopentenyl-diphosphate:tRNA isopentenyltransferase (No1), encoded by miaA.
- prenyl diphosphate [mitochondrion] + tRNA [mitochondrion] + 0.00027778 prot_W0TAL6 [cytoplasm] => diphosphate [mitochondrion] + tRNA containing 6-isopentenyladenosine [mitochondrion]. delta2-isopentenyl-diphosphate:tRNA isopentenyltransferase (reversible) (No1), encoded by miaA.